One subsystem of Barnesiella_intestinihominis_YIT_11860_SEED_model (LuisSoares/MMinte), a genome-scale metabolic model of Barnesiella intestinihominis YIT 11860: 14 reactions and 17 genes.
The model file names no subsystems; reactions are grouped by the subsystem or pathway that their identifiers have in BiGG, VMH, KEGG or MetaCyc, so a group may be only a fragment of its pathway.

1. 5-Amino-2-oxopentanoate:2-oxoglutarate aminotransferase, EC 2.6.1.9
   2-Oxoglutarate + L-histidinol-phosphate <=> L-Glutamate + imidazole acetol-phosphate  (cytosol_0)
   Genes: fig|742726.3.peg.2011 and unknown gene

2. N-Formimino-L-glutamate formiminohydrolase, EC 3.5.3.8
   L-Glutamate + Formamide => H2O + N-Formimino-L-glutamate  (cytosol_0)
   Genes: fig|742726.3.peg.576

3. 5-Formiminotetrahydrofolate:L-glutamate N-formiminotransferase, EC 2.1.2.5
   L-Glutamate + 5-Formiminotetrahydrofolate <=> Tetrahydrofolate + N-Formimino-L-glutamate  (cytosol_0)
   Genes: RefSeq.742726.3.ADLE01000001.CDS.458466.459434.fwd or fig|742726.3.peg.429

4. 1 5 phospho D ribosyl ATP diphosphate phospho alpha D ribosyl transferase, EC 2.4.2.17
   ATP + PRPP => PPi + H+ + Phosphoribosyl-ATP  (cytosol_0)
   Genes: fig|742726.3.peg.2013 or RefSeq.742726.3.ADLE01000014.CDS.126822.127673.rev

5. Phosphoribosyl-ATP pyrophosphohydrolase, EC 3.6.1.31
   H2O + Phosphoribosyl-ATP => PPi + 2 H+ + Phosphoribosyl-AMP  (cytosol_0)
   Genes: fig|742726.3.peg.1653 and fig|742726.3.peg.1653

6. 1-(5-phospho-D-ribosyl)-AMP 1,6-hydrolase, EC 3.5.4.19
   H2O + Phosphoribosyl-AMP <=> phosphoribosylformiminoaicar-phosphate  (cytosol_0)
   Genes: fig|742726.3.peg.1653 and fig|742726.3.peg.1653

7. N 5 Phospho D ribosylformimino 5 amino 1 5 phospho D ribosyl 4 imidazolecarboxamide ketol isomerase, EC 5.3.1.16
   H+ + phosphoribosylformiminoaicar-phosphate <=> phosphoribulosylformimino-AICAR-phosphate  (cytosol_0)
   Genes: fig|742726.3.peg.1651 or RefSeq.742726.3.ADLE01000011.CDS.10848.11591.fwd

8. Imidazole-glycerol-3-phosphate synthase, EC 2.4.2.-, 4.1.3.-, 4.3.2.10
   L-Glutamine + phosphoribulosylformimino-AICAR-phosphate => L-Glutamate + 2 H+ + D-erythro-imidazol-glycerol-phosphate + AICAR  (cytosol_0)
   Genes: fig|742726.3.peg.1652 and fig|742726.3.peg.1650

9. D-erythro-1-(Imidazol-4-yl)glycerol 3-phosphate hydro-lyase, EC 4.2.1.19
   D-erythro-imidazol-glycerol-phosphate => H2O + imidazole acetol-phosphate  (cytosol_0)
   Genes: fig|742726.3.peg.2010

10. L-Histidinol-phosphate phosphohydrolase, EC 3.1.3.15
   H2O + L-histidinol-phosphate => Phosphate + L-Histidinol  (cytosol_0)
   Genes: RefSeq.742726.3.ADLE01000014.CDS.123343.124470.rev or fig|742726.3.peg.2010

11. L-Histidinol:NAD+ oxidoreductase, EC 1.1.1.23
   NAD + L-Histidinol <=> NADH + H+ + L-Histidinal  (cytosol_0)
   Genes: (fig|742726.3.peg.2012 or RefSeq.742726.3.ADLE01000014.CDS.125528.126820.rev) or (fig|742726.3.peg.2012 or RefSeq.742726.3.ADLE01000014.CDS.125528.126820.rev)

12. L-Histidinal:NAD+ oxidoreductase, EC 1.1.1.23
   H2O + NAD + L-Histidinal => NADH + 2 H+ + L-Histidine  (cytosol_0)
   Genes: (fig|742726.3.peg.2012 or RefSeq.742726.3.ADLE01000014.CDS.125528.126820.rev) or (fig|742726.3.peg.2012 or RefSeq.742726.3.ADLE01000014.CDS.125528.126820.rev)

13. Imidazole acetaldehyde:NAD+ oxidoreductase, EC 1.2.1.3
   H2O + NAD + Imidazole acetaldehyde => NADH + 2 H+ + 4-Imidazoleacetate  (cytosol_0)
   Genes: fig|742726.3.peg.1879

14. 4,5-Dihydro-4-oxo-5-imidazolepropanoate hydro-lyase, EC 4.2.1.49
   H+ + 4-Imidazolone-5-propanoate <=> H2O + Urocanate  (cytosol_0)
   Genes: RefSeq.742726.3.ADLE01000001.CDS.675867.676760.rev

Genes: fig|742726.3.peg.2011, fig|742726.3.peg.2013, RefSeq.742726.3.ADLE01000014.CDS.126822.127673.rev, RefSeq.742726.3.ADLE01000014.CDS.123343.124470.rev, fig|742726.3.peg.2010, fig|742726.3.peg.2012, RefSeq.742726.3.ADLE01000014.CDS.125528.126820.rev, fig|742726.3.peg.1653, fig|742726.3.peg.1651, RefSeq.742726.3.ADLE01000011.CDS.10848.11591.fwd, fig|742726.3.peg.1652, fig|742726.3.peg.1650, fig|742726.3.peg.1879, fig|742726.3.peg.576, RefSeq.742726.3.ADLE01000001.CDS.675867.676760.rev, RefSeq.742726.3.ADLE01000001.CDS.458466.459434.fwd, fig|742726.3.peg.429

Subsystem: Histidine metabolism